Galactose metabolism in Mycobacterium sp. (strain MCS)
Subsystem of Path2Models BMID000000140704, a genome-scale metabolic model of Mycobacterium sp. (strain MCS). It holds 12 reactions and 15 genes.
The model assigns no subsystems; reactions are grouped by the KEGG pathway of their KEGG reaction, so a group may be only a fragment of its pathway. Arrows are two-way because the pipeline did not curate directions.

- alpha-D-glucose 6-phosphate(2-) <=> alpha-D-glucose 1-phosphate(2-) in the intracellular. alpha-D-Glucose 1-phosphate 1,6-phosphomutase (EC 5.4.2.10, 5.4.2.2, 5.4.2.5, 5.4.2.6, 5.4.2.8), encoded by Mmcs_1728 or MetaCyc_GHQ8_1250_MONOMER or MetaCyc_GHQ8_1739_MONOMER.
- H(+) + diphosphate(3-) + UDP-D-glucose(2-) <=> H(+) + UTP (3-) + alpha-D-glucose 1-phosphate(2-) in the intracellular. UTP:alpha-D-glucose-1-phosphate uridylyltransferase (EC 2.7.7.9), encoded by Mmcs_4290 or MetaCyc_GHQ8_4335_MONOMER.
- alpha-D-galactose 1-phosphate(2-) + UDP-D-glucose(2-) <=> alpha-D-glucose 1-phosphate(2-) + UDP-alpha-D-galactose in the intracellular. UDP-glucose:alpha-D-galactose-1-phosphate uridylyltransferase (EC 2.7.7.12), no gene assigned.
- UDP-D-glucose(2-) <=> UDP-alpha-D-galactose in the intracellular. UDP-glucose 4-epimerase (EC 5.1.3.2), encoded by Mmcs_0671 or Mmcs_0704 or Mmcs_4789 or MetaCyc_GHQ8_4841_MONOMER.
- UDP-alpha-D-galactose <=> UDP-alpha-D-galactofuranose in the intracellular. UDP-D-galactopyranose furanomutase (EC 5.4.99.9), encoded by MetaCyc_GHQ8_5079_MONOMER.
- 2 H(+) + D-tagatose 1,6-bisphosphate + UDP <=> UTP (3-) + D-tagatofuranose 6-phosphate(2-) in the intracellular. UTP:D-Tagatose 6-phosphate 1-phosphotransferase (EC 2.7.1.11), encoded by Mmcs_1892 or Mmcs_3412.
- H(+) + D-tagatose 1,6-bisphosphate + ADP <=> ATP + D-tagatofuranose 6-phosphate(2-) in the intracellular. ATP:D-tagatose-6-phosphate 1-phosphotransferase (EC 2.7.1.11, 2.7.1.144, 2.7.1.145, 2.7.1.56), encoded by Mmcs_1892 or Mmcs_3412.
- 2 H(+) + D-tagatose 1,6-bisphosphate + CDP <=> CTP(3-) + D-tagatofuranose 6-phosphate(2-) in the intracellular. CTP:D-Tagatose 6-phosphate 1-phosphotransferase (EC 2.7.1.11), encoded by Mmcs_1892 or Mmcs_3412.
- 2 H(+) + D-tagatose 1,6-bisphosphate + IDP <=> ITP(3-) + D-tagatofuranose 6-phosphate(2-) in the intracellular. ITP:D-Tagatose 6-phosphate 1-phosphotransferase (EC 2.7.1.11), encoded by Mmcs_1892 or Mmcs_3412.
- H(+) + alpha-D-glucose 6-phosphate(2-) + ADP <=> ATP + alpha-D-glucose in the intracellular. ATP:alpha-D-glucose 6-phosphotransferase (EC 2.7.1.1, 2.7.1.2), encoded by Mmcs_0965 or Mmcs_2186.
- H2O + alpha-D-glucose 6-phosphate(2-) <=> phosphate + alpha-D-glucose in the intracellular. alpha-D-Glucose 6-phosphate phosphohydrolase (EC 3.1.3.9), encoded by Mmcs_0965 or Mmcs_2186.
- sucrose + H2O <=> beta-D-fructofuranose + D-glucopyranose in the intracellular. sucrose glucohydrolase (EC 3.2.1.10, 3.2.1.20, 3.2.1.26, 3.2.1.48), encoded by Mmcs_3611.

Genes: Mmcs_1728, MetaCyc_GHQ8_1250_MONOMER, MetaCyc_GHQ8_1739_MONOMER, Mmcs_0965, Mmcs_2186, Mmcs_4290, MetaCyc_GHQ8_4335_MONOMER, Mmcs_1892, Mmcs_3412, Mmcs_3611, Mmcs_0671, Mmcs_0704, Mmcs_4789, MetaCyc_GHQ8_4841_MONOMER, MetaCyc_GHQ8_5079_MONOMER